CG (cumbof/muODE): purine deoxyribonucleosides salvage
Organism: an organism or community that the file does not name
14 reactions and 2 genes.

- ATP + 2'-Deoxy-5-hydroxymethylcytidine-5'-diphosphate <=> ADP + 2'-Deoxy-5-hydroxymethylcytidine-5'-triphosphate in the cytosol. ATP:2'-deoxy-5-hydroxymethylcytidine-5'-diphosphate phosphotransferase (EC 2.7.4.6), encoded by CP102272_1_4751.
- ATP + UDP <=> ADP + UTP in the cytosol. ATP:UDP phosphotransferase (EC 2.7.4.6), encoded by CP102272_1_4751.
- ATP + GDP <=> ADP + GTP in the cytosol. ATP:GDP phosphotransferase (EC 2.7.4.6), encoded by CP102272_1_4751.
- ATP + NDP <=> ADP + NTP in the cytosol. ATP:nucleoside-diphosphate phosphotransferase (EC 2.7.4.6), encoded by CP102272_1_4751.
- ATP + CDP <=> ADP + CTP in the cytosol. ATP:CDP phosphotransferase (EC 2.7.4.6), encoded by CP102272_1_4751.
- ATP + IDP <=> ADP + ITP in the cytosol. ATP:IDP phosphotransferase (EC 2.7.4.6), encoded by CP102272_1_4751.
- H+ + ATP + dAMP <=> ADP + dADP in the cytosol. ATP:dAMP phosphotransferase (EC 2.7.4.3), encoded by CP102272_1_4751.
- ATP + dADP <=> ADP + dATP in the cytosol. ATP:dADP phosphotransferase (EC 2.7.4.6), encoded by CP102272_1_4751.
- ATP + dGDP <=> ADP + dGTP in the cytosol. ATP:dGDP phosphotransferase (EC 2.7.4.6), encoded by CP102272_1_4751.
- ATP + dTDP <=> ADP + TTP in the cytosol. ATP:dTDP phosphotransferase (EC 2.7.4.6), encoded by CP102272_1_4751.
- ATP + dCDP <=> ADP + dCTP in the cytosol. ATP:dCDP phosphotransferase (EC 2.7.4.6), encoded by CP102272_1_4751.
- ATP + dUDP <=> ADP + dUTP in the cytosol. ATP:dUDP phosphotransferase (EC 2.7.4.6), encoded by CP102272_1_4751.
- ATP + dIDP <=> ADP + dITP in the cytosol. ATP:dIDP phosphotransferase (EC 2.7.4.6), encoded by CP102272_1_4751.
- ATP + Deoxynucleoside phosphate <=> ADP + Deoxynucleoside diphosphate in the cytosol. ATP:deoxynucleoside-phosphate phosphotransferase (EC 2.7.4.25, 2.7.4.14, 2.7.4.13), encoded by CP102272_1_2728.